Pathway: Sulfur cycle - Mycolicibacterium frederiksbergense
KEGG pathway mfre01320
Organism: Mycolicibacterium frederiksbergense (Prokaryotes > Bacteria > Actinomycetota > Mycolicibacterium)
Projected from a reference pathway through KEGG orthologs, so not all of it need apply to this organism.
Only part of this genome's gene assignments is listed here.
Class: Pathway map

Sulfur is one of the six most common chemical elements CHNOPS that constitute living organisms. This map shows a biogeochemical cycle of sulfur compounds and how different microorganisms are responsible for chemical transformations under different environments including atmospheric, hydrospheric and lithospheric environments. Details of chemical reactions and responsible enzymes are shown in map00920 for Sulfur metabolism. Here chemical transformations are represented by KEGG modules, including sulfur reduction from elemental sulfur to hydrogen sulfide by sulfur-reducing bacteria and archaea, sulfide oxidation from hydrogen sulfide to elemental sulfur by sulfur-oxidizing phototrophs, sulfur oxidataion from thiosulfate to sulfate by sulfur-oxidizing chemotrophs, dissimilatory sulfate reduction by sulfate-reducing bacteria and archaea, and assimilatory sulfate reduction by both prokaryotes and eukaryotes excluding animals.

Assimilatory sulfate reduction, sulfate => H2S (module M00176, complete in this genome)
Step 1: Sulfate => Adenylyl sulfate. ATP + Sulfate <=> Diphosphate + Adenylyl sulfate (R00529, EC 2.7.7.4). Catalysed by bifunctional enzyme CysN/CysC: cysN (EXE63_23490); sulfate adenylyltransferase subunit 2: cysD (EXE63_23485).
Step 2: Adenylyl sulfate => 3'-Phosphoadenylyl sulfate. ATP + Adenylyl sulfate <=> ADP + 3'-Phosphoadenylyl sulfate (R00509, EC 2.7.1.25). Catalysed by bifunctional enzyme CysN/CysC: cysN.
Step 3: 3'-Phosphoadenylyl sulfate => Sulfite. Reaction R02021.
Step 4: Sulfite => Hydrogen sulfide. Reaction R00858 or R00859.

Modules complete in this genome
* Assimilatory sulfate reduction, sulfate => H2S (M00176)
